L-lysine biosynthesis V in an organism or community that the file does not name
Subsystem of 2_Group2_ENRICHMENT (AuReMe/MeneVal), a genome-scale metabolic model of an organism or community that the file does not name. It holds 3 reactions and 15 genes.
The model file names no subsystems; reactions are grouped by the subsystem or pathway that their identifiers have in BiGG, VMH, KEGG or MetaCyc, so a group may be only a fragment of its pathway.

1. L-2-Aminoadipate:2-oxoglutarate aminotransferase
   L-2-aminoadipate + 2-oxoglutarate <-> L-glutamate + 2-oxoadipate  (cytosol)
   Genes: (c2831) or (c3210) or (c1863) or (c3224) or (c3828) or (c2148) or (c4134) or (c0688) or (c2548) or (c0853) or (c2916) or (c0189)

2. 2-Hydroxybutane-1,2,4-tricarboxylate 2-oxoglutarate-lyase
   2-oxoglutarate + H2O + acetyl-CoA <-> H+ + (2R)-homocitrate + CoA  (cytosol)
   Genes: c0091

3. (1R,2S)-1-hydroxybutane-1,2,4-tricarboxylate:NAD+ oxidoreductase
   (1R,2S)-homoisocitrate + NAD+ -> 2-oxoadipate + CO2 + NADH  (cytosol)
   Genes: (c0090) or (c1517)

Genes: c2831, c3210, c1863, c3224, c3828, c2148, c4134, c0688, c2548, c0853, c2916, c0189, c0091, c0090, c1517